Sphingolipid metabolism in Escherichia coli KTE126
Subsystem of AGORA2 Escherichia coli KTE126, a genome-scale metabolic model of Escherichia coli KTE126, version 2.01. It holds 13 reactions and 8 genes.

- N-Acetyl-D-galactosaminyl-1,4-beta-N-acetylneuraminyl-2,3-alpha-D- galactosyl-1,4-beta-D-glucosylceramide + H2O <-> N-acetylneuraminate + GA2 in the cytosol. N-Acetyl-D-galactosaminyl-(N-acetylneuraminyl)-D-galactosyl-D-glucosylceramide Hydrolase, encoded by WP_000871488.1.
- beta-D-Galactosyl-1,4-beta-D-glucosylceramide + N-acetylneuraminate <-> alpha-N-acetylneuraminosyl-(2->3)-beta-D-galactosyl-(1->4)-beta-D-glucosylceramide(1-) + H2O in the cytosol. (N-Acetylneuraminyl)-D-galactosyl-D-glucosylceramide hydrolase, encoded by WP_000871488.1.
- beta-D-Galactosyl-1,4-beta-D-glucosylceramide + H2O <-> D-Galactose + D-glucosyl-N-acylsphingosine in the cytosol. beta-D-Galactosyl-1,4-beta-D-glucosylceramide galactohydrolase, encoded by A1YC_RS15840 or WP_001552501.1.
- beta-D-Galactosyl-1,4-beta-D-glucosylceramide + H2O <-> beta D-Galactose + D-glucosyl-N-acylsphingosine in the cytosol. beta-D-Galactosyl-1,4-beta-D-glucosylceramide galactohydrolase, encoded by WP_001552501.1 or A1YC_RS15840.
- ceramide 1-phosphate(2-) + H2O -> N-acylsphingosine + phosphate in the cytosol. Phosphatidate Phosphatase (EC 3.1.3.4), encoded by WP_001298457.1.
- N-acylsphingosine + Phosphatidylcholine -> diglyceride + sphingomyelin betaine in the cytosol. Sphingomyelin Synthase (Homo Sapiens), encoded by WP_000461633.1.
- H2O + sphingomyelin betaine -> choline phosphate(1-) + N-acylsphingosine + H+ in the cytosol. Sphingomyelin Phosphodiesterase (EC 3.1.4.12), encoded by A1YC_RS22175.
- Phosphodimethylethanolamine + S-Adenosyl-L-methionine <-> S-Adenosyl-L-homocysteine + choline phosphate(1-) in the cytosol. S-Adenosyl-L-Methionine:Phosphodimethylethanolamine N-Methyltransferase (EC 2.1.1.103), encoded by WP_000139088.1.
- N-methylethanolaminium phosphate(1-) + S-Adenosyl-L-methionine <-> Phosphodimethylethanolamine + S-Adenosyl-L-homocysteine + 2 H+ in the cytosol. S-Adenosyl-L-Methionine:Methylethanolamine Phosphate N-Methyltransferase (EC 2.1.1.103), encoded by WP_000139088.1.
- H2O + sphingosine 1-phosphate(1-) -> phosphate + sphingosine(1+) in the cytosol. Phosphatidate Phosphatase (EC 3.1.3.4), encoded by WP_001298457.1.
- N-acetylneuraminosyl-D-galactosyl-N-acetyl-D-galactosaminyl-(N-acetylneuraminosyl)-D-galactosyl-D-glucosylceramide dianion + H2O -> N-acetylneuraminate + ganglioside GM1 in the cytosol. Sialidase, Cytosol (Neu2), encoded by WP_000871488.1.
- H+ + Palmitoyl-CoA (n-C16:0CoA) + L-serine -> (2S)-1-hydroxy-3-oxooctadecan-2-aminium + CO2 + CoA in the cytosol. Serine C-Palmitoyltransferase (EC 2.3.1.50), encoded by WP_001553801.1.
- H2O + (2S,3R)-2-azaniumyl-3-hydroxyoctadecyl phosphate -> phosphate + sphinganine(1+) in the cytosol. 3-Sn-Phosphatidate Phosphohydrolase Sphingolipid Metabolism (EC 3.1.3.4), encoded by WP_001298457.1.

Genes: WP_000871488.1, A1YC_RS15840, WP_001552501.1, WP_001298457.1, A1YC_RS22175, WP_001553801.1, WP_000461633.1, WP_000139088.1